salinosporamide A biosynthesis in an organism or community that the file does not name
Subsystem of filtered-Reactions.tbl (DriesClose/Validation-PaRMMoSaHN), a genome-scale metabolic model of an organism or community that the file does not name. It holds 11 reactions and 1 gene.

1. Adenosine:phosphate alpha-D-ribosyltransferase, EC 2.4.2.1
   Phosphate + Adenosine <=> Adenine + Ribose 1-phosphate  (cytosol)
   Genes: KMAKEL_05730

2. Deoxyadenosine:orthophosphate ribosyltransferase, EC 2.4.2.1
   Phosphate + Deoxyadenosine <=> Adenine + deoxyribose-1-phosphate  (cytosol)
   Genes: KMAKEL_05730

3. Deoxyguanosine:orthophosphate ribosyltransferase, EC 2.4.2.1
   Phosphate + Deoxyguanosine <=> Guanine + deoxyribose-1-phosphate  (cytosol)
   Genes: KMAKEL_05730

4. guanosine:phosphate alpha-D-ribosyltransferase, EC 2.4.2.1
   Phosphate + Guanosine <=> Ribose 1-phosphate + Guanine  (cytosol)
   Genes: KMAKEL_05730

5. inosine:phosphate alpha-D-ribosyltransferase, EC 2.4.2.1
   Phosphate + Inosine <=> Ribose 1-phosphate + HYXN  (cytosol)
   Genes: KMAKEL_05730

6. Deoxyinosine:orthophosphate ribosyltransferase, EC 2.4.2.1
   Phosphate + Deoxyinosine <=> HYXN + deoxyribose-1-phosphate  (cytosol)
   Genes: KMAKEL_05730

7. deoxyuridine:orthophosphate 2-deoxy-D-ribosyltransferase, EC 2.4.2.1
   Phosphate + Deoxyuridine <=> Uracil + deoxyribose-1-phosphate  (cytosol)
   Genes: KMAKEL_05730

8. purine-nucleoside:phosphate ribosyltransferase, EC 2.4.2.1
   Phosphate + Nebularine <=> Ribose 1-phosphate + Purine  (cytosol)
   Genes: KMAKEL_05730

9. N-Ribosylnicotinamide:orthophosphate ribosyltransferase, EC 2.4.2.1
   Phosphate + N-Ribosylnicotinamide => H+ + Ribose 1-phosphate + Nicotinamide  (cytosol)
   Genes: KMAKEL_05730

10. Nicotinate D-ribonucleoside:orthophosphate ribosyltransferase, EC 2.4.2.1
   Phosphate + Nicotinate D-ribonucleoside => H+ + Ribose 1-phosphate + Niacin  (cytosol)
   Genes: KMAKEL_05730

11. Xanthosine:orthophosphate ribosyltransferase, EC 2.4.2.1
   Phosphate + Xanthosine => Ribose 1-phosphate + XAN  (cytosol)
   Genes: KMAKEL_05730